Atrazine degradation in Pseudomonas denitrificans ATCC 13867
Subsystem of Path2Models BMID000000142055, a genome-scale metabolic model of Pseudomonas denitrificans ATCC 13867. It holds 3 reactions and 4 genes.
The model assigns no subsystems; reactions are grouped by the KEGG pathway of their KEGG reaction, so a group may be only a fragment of its pathway. Arrows are two-way because the pipeline did not curate directions.

1. Urea amidohydrolase, EC 3.5.1.5
   2 H(+) + urea + H2O ⇌ CO(2) + 2 NH4(+)  (intracellular)
   Genes: H681_21780 or H681_21790 or H681_21795
   KEGG R00131

2. 4-(ethylamino)-2-hydroxy-6-(isopropylamino)-1,3,5-triazine ethylaminohydrolase, EC 3.5.99.3
   H2O + 4-amino-6-chloro-1,3,5-triazin-2-ol ⇌ 2 H(+) + ammelide + Cl(-)  (intracellular)
   Genes: H681_00870
   KEGG R06966

3. 4-(Ethylamino)-2-hydroxy-6-(isopropylamino)-1,3,5-triazine ethylaminohydrolase, EC 3.5.99.3
   H(+) + 4-ethylamino-6-isopropylamino-1,3,5-triazin-2-ol + H2O ⇌ N-isopropylammelide + ethylamine  (intracellular)
   Genes: H681_00870
   KEGG R05559

Genes: H681_21780, H681_21790, H681_21795, H681_00870